Folate biosynthesis in Clostridium novyi (strain NT)
Subsystem of Path2Models BMID000000141252, a genome-scale metabolic model of Clostridium novyi (strain NT). It holds 25 reactions and 18 genes.
The model assigns no subsystems; reactions are grouped by the KEGG pathway of their KEGG reaction, so a group may be only a fragment of its pathway. Arrows are two-way because the pipeline did not curate directions.

1. dihydrofolate:NAD+ oxidoreductase, EC 1.5.1.3
   H(+) + NADH(2-) + folate <-> dihydrofolate(2-) + NAD(+)  (intracellular)
   Genes: NT01CX_RS01690

2. 5,6,7,8-tetrahydrofolate:NAD+ oxidoreductase, EC 1.5.1.3
   H(+) + NADH(2-) + dihydrofolate(2-) <-> (6S)-5,6,7,8-tetrahydrofolate + NAD(+)  (intracellular)
   Genes: NT01CX_RS01690

3. 5,6,7,8-tetrahydrofolate:NAD+ oxidoreductase, EC 1.5.1.3
   2 H(+) + 2 NADH(2-) + folate <-> (6S)-5,6,7,8-tetrahydrofolate + 2 NAD(+)  (intracellular)
   Genes: NT01CX_RS01690

4. 5,6,7,8-tetrahydrofolate:NADP+ oxidoreductase, EC 1.5.1.3
   H(+) + dihydrofolate(2-) + NADPH <-> NADP(+) + (6S)-5,6,7,8-tetrahydrofolate  (intracellular)
   Genes: NT01CX_RS01690 or MetaCyc_GH98_340_MONOMER

5. dihydrofolate:NADP+ oxidoreductase, EC 1.5.1.3
   H(+) + NADPH + folate <-> dihydrofolate(2-) + NADP(+)  (intracellular)
   Genes: NT01CX_RS01690

6. 7,8-dihydropteroate:L-glutamate ligase (ADP-forming), EC 6.3.2.12, 6.3.2.17
   H(+) + dihydrofolate(2-) + ADP + phosphate <-> ATP + L-glutamate + 7,8-dihydropteroate  (intracellular)
   Genes: NT01CX_RS04240 or MetaCyc_GH98_861_MONOMER

7. 2-amino-4-hydroxy-6-hydroxymethyl-7,8-dihydropteridine-diphosphate:4-aminobenzoate 2-amino-4-hydroxydihydropteridine-6-methenyltransferase, EC 2.5.1.15
   2-Amino-4-hydroxy-6-hydroxymethyl-7,8-dihydropteridine diphosphate + 4-aminobenzoate <-> diphosphate(3-) + 7,8-dihydropteroate  (intracellular)
   Genes: folP or MetaCyc_GH98_1220_MONOMER or MetaCyc_GH98_1939_MONOMER

8. 2-amino-4-hydroxy-6-hydroxymethyl-7,8-dihydropteridine:4-aminobenzoate 2-amino-4-hydroxydihydropteridine-6-methenyltransferase, EC 2.5.1.15
   H2O + 7,8-dihydropteroate <-> 4-aminobenzoate + 2-amino-6-(hydroxymethyl)-7,8-dihydropteridin-4-ol  (intracellular)
   Genes: folP

9. ATP:2-amino-4-hydroxy-6-hydroxymethyl-7,8-dihydropteridine 6'-pyrophosphotransferase, EC 2.7.6.3
   H(+) + 2-Amino-4-hydroxy-6-hydroxymethyl-7,8-dihydropteridine diphosphate + AMP <-> ATP + 2-amino-6-(hydroxymethyl)-7,8-dihydropteridin-4-ol  (intracellular)
   Genes: folK or MetaCyc_GH98_1938_MONOMER

10. 2-amino-4-hydroxy-6-(D-erythro-1,2,3-trihydroxypropyl)-7,8-dihydropteridine glycolaldehyde-lyase, EC 4.1.2.25
   7,8-dihydroneopterin <-> glycolaldehyde + 2-amino-6-(hydroxymethyl)-7,8-dihydropteridin-4-ol  (intracellular)
   Genes: folK or MetaCyc_GH98_1938_MONOMER

11. 4-amino-4-deoxychorismate pyruvate-lyase, EC 4.1.3.38
   H(+) + pyruvate + 4-aminobenzoate <-> 4-amino-4-deoxychorismate(1-)  (intracellular)
   Genes: NT01CX_RS09525 or MetaCyc_GH98_1942_MONOMER

12. chorismate:L-glutamine aminotransferase, EC 2.6.1.85
   chorismate(2-) + L-glutamine zwitterion <-> 4-amino-4-deoxychorismate(1-) + L-glutamate  (intracellular)
   Genes: pabB or NT01CX_RS09535 or MetaCyc_GH98_1943_MONOMER

13. Tetrahydrofolyl-[Glu](n):L-glutamate gamma-ligase (ADP-forming), EC 6.3.2.17
   Tetrahydrofolyl-[Glu](n) + ATP + L-glutamate <-> Tetrahydrofolyl-[Glu](n) + ADP + phosphate  (intracellular)
   Genes: NT01CX_RS04240

14. Tetrahydrofolate:L-glutamate gamma-ligase (ADP-forming), EC 6.3.2.17
   ATP + (6S)-5,6,7,8-tetrahydrofolate + L-glutamate <-> a tetrahydrofolate-glutamate + ADP + phosphate  (intracellular)
   Genes: NT01CX_RS04240

15. R04638, EC 3.6.1.-, 3.6.1.n4
   H2O + 7,8-dihydroneopterin 3'-triphosphate(4-) <-> H(+) + diphosphate(3-) + 7,8-dihydroneopterin 3'-phosphate(2-)  (intracellular)

16. R04621, EC 3.6.1.-
   phosphate + 7,8-dihydroneopterin <-> 7,8-dihydroneopterin 3'-phosphate(2-) + H2O  (intracellular)

17. 5,6,7,8-tetrahydrofolate:NADP+ oxidoreductase, EC 1.5.1.3
   2 H(+) + 2 NADPH + folate <-> 2 NADP(+) + (6S)-5,6,7,8-tetrahydrofolate  (intracellular)
   Genes: NT01CX_RS01690

18. 7-aminomethyl-7-carbaguanine:NADP+ oxidoreductase, EC 1.7.1.13
   3 H(+) + 7-cyano-7-deazaguanine + 2 NADPH <-> 7-ammoniomethyl-7-deazaguanine + 2 NADP(+)  (intracellular)

19. GTP 8,9-hydrolase, EC 3.5.4.16
   H(+) + H2O + GTP <-> Formamidopyrimidine nucleoside triphosphate  (intracellular)
   Genes: folE

20. formamidopyrimidine nucleoside triphosphate amidohydrolase, EC 3.5.4.16
   H2O + Formamidopyrimidine nucleoside triphosphate <-> 2 H(+) + formate + triaminopyrimidine triphosphate  (intracellular)
   Genes: folE

21. 2,5-Diaminopyrimidine nucleoside triphosphate mutase, EC 3.5.4.16
   H(+) + triaminopyrimidine triphosphate <-> 2,5-Diamino-6-(5'-triphosphoryl-3',4'-trihydroxy-2'-oxopentyl)- amino-4-oxopyrimidine  (intracellular)
   Genes: folE

22. 2-Amino-4-hydroxy-6-(erythro-1,2,3-trihydroxypropyl) dihydropteridine triphosphate hydrolase, EC 3.5.4.16
   H(+) + H2O + 7,8-dihydroneopterin 3'-triphosphate(4-) <-> 2,5-Diamino-6-(5'-triphosphoryl-3',4'-trihydroxy-2'-oxopentyl)- amino-4-oxopyrimidine  (intracellular)
   Genes: folE

23. 7-carboxy-7-carbaguanine:ammonia ligase (ADP-forming), EC 6.3.4.20
   H(+) + H2O + 7-cyano-7-deazaguanine + ADP + phosphate <-> NH4(+) + ATP + 7-carboxy-7-deazaguanine  (intracellular)
   Genes: queC

24. 2-amino-4-hydroxy-6-(erythro-1,2,3-trihydroxypropyl) dihydropteridine triphosphate lyase, EC 4.2.3.12
   H(+) + triphosphate(4-) + 6-pyruvoyl-5,6,7,8-tetrahydropterin <-> H(+) + 7,8-dihydroneopterin 3'-triphosphate(4-)  (intracellular)
   Genes: queD or MetaCyc_GH98_1516_MONOMER

25. 7,8-dihydroneopterin 3'-triphosphate acetaldehyde-lyase (6-carboxy-5,6,7,8-tetrahydropterin and triphosphate-forming), EC 4.1.2.50
   H(+) + H2O + 7,8-dihydroneopterin 3'-triphosphate(4-) <-> 2 H(+) + 6-carboxy-5,6,7,8-tetrahydropterin + triphosphate(4-) + acetaldehyde  (intracellular)
   Genes: queD

Genes: NT01CX_RS01690, MetaCyc_GH98_340_MONOMER, pabB, NT01CX_RS09535, MetaCyc_GH98_1943_MONOMER, NT01CX_RS09525, MetaCyc_GH98_1942_MONOMER, NT01CX_RS04240, MetaCyc_GH98_861_MONOMER, folP, MetaCyc_GH98_1220_MONOMER, MetaCyc_GH98_1939_MONOMER, folK, MetaCyc_GH98_1938_MONOMER, folE, queD, MetaCyc_GH98_1516_MONOMER, queC